phospholipid remodeling (phosphatidate, yeast) in an organism or community that the file does not name
Subsystem of Fischerella-sp-NIES-3754 (paromita98/RECONSTRUCTION-OF-GENOME-SCALE-METABOLIC-MODEL), a genome-scale metabolic model of an organism or community that the file does not name. It holds 17 reactions and 1 gene.

1. Acyl-CoA:2-acyl-sn-glycerol-3-phosphate O-acyltransferase, EC 2.3.1.51
   Acyl-CoA + 2-Acyl-sn-glycerol 3-phosphate -> H+ + CoA + 1,2-diacyl-sn-glycerol 3-phosphate  (cytosol)
   Genes: NZ_AP017305_1_261371_260706

2. 1-tetradecanoyl-sn-glycerol 3-phosphate O-acyltransferase (n-C12:0), EC 2.3.1.51
   H+ + Dodecanoyl-ACP + 1-dodecanoyl-sn-glycerol 3-phosphate -> ACP + 1,2-didodecanoyl-sn-glycerol 3-phosphate  (cytosol)
   Genes: NZ_AP017305_1_261371_260706

3. 1-tetradecanoyl-sn-glycerol 3-phosphate O-acyltransferase (n-C14:0), EC 2.3.1.51
   H+ + Myristoyl-ACP + 1-tetradecanoyl-sn-glycerol 3-phosphate <-> ACP + 1,2-ditetradecanoyl-sn-glycerol 3-phosphate  (cytosol)
   Genes: NZ_AP017305_1_261371_260706

4. 1-tetradec-7-enoyl-sn-glycerol 3-phosphate O-acyltransferase (n-C14:1), EC 2.3.1.51
   Tetradecenoyl-ACP + 1-tetradec-7-enoyl-sn-glycerol 3-phosphate -> ACP + 1,2-ditetradec-7-enoyl-sn-glycerol 3-phosphate  (cytosol)
   Genes: NZ_AP017305_1_261371_260706

5. 1-hexadecanoyl-sn-glycerol 3-phosphate O-acyltransferase (n-C16:0), EC 2.3.1.51
   Palmitoyl-ACP + 1-hexadecanoyl-sn-glycerol 3-phosphate -> ACP + 1,2-dihexadecanoyl-sn-glycerol 3-phosphate  (cytosol)
   Genes: NZ_AP017305_1_261371_260706

6. 1-hexadec-7-enoyl-sn-glycerol 3-phosphate O-acyltransferase (n-C16:1), EC 2.3.1.51
   Hexadecenoyl-ACP + 1-hexadec-9-enoyl-sn-glycerol 3-phosphate -> ACP + 1,2-dihexadec-9-enoyl-sn-glycerol 3-phosphate  (cytosol)
   Genes: NZ_AP017305_1_261371_260706

7. 1-octadecanoyl-sn-glycerol 3-phosphate O-acyltransferase (n-C18:0), EC 2.3.1.51
   H+ + Octadecanoyl-ACP + 1-octadecanoyl-sn-glycerol 3-phosphate -> ACP + 1,2-dioctadecanoyl-sn-glycerol 3-phosphate  (cytosol)
   Genes: NZ_AP017305_1_261371_260706

8. 1-octadec-7-enoyl-sn-glycerol 3-phosphate O-acyltransferase (n-C18:1), EC 2.3.1.51
   Octadecenoyl-ACP + 1-octadec-11-enoyl-sn-glycerol 3-phosphate -> ACP + 1,2-dioctadec-11-enoyl-sn-glycerol 3-phosphate  (cytosol)
   Genes: NZ_AP017305_1_261371_260706

9. palmitoyl-1-acylglycerol-3-phosphate O-acyltransferase, EC 2.3.1.51
   Palmitoyl-CoA + 1-hexadecanoyl-sn-glycerol 3-phosphate -> CoA + 1,2-dihexadecanoyl-sn-glycerol 3-phosphate  (cytosol)
   Genes: NZ_AP017305_1_261371_260706

10. myristoyl-1-acylglycerol-3-phosphate O-acyltransferase, EC 2.3.1.51
   H+ + Myristoyl-CoA + 1-tetradecanoyl-sn-glycerol 3-phosphate -> CoA + 1,2-ditetradecanoyl-sn-glycerol 3-phosphate  (cytosol)
   Genes: NZ_AP017305_1_261371_260706

11. stearoyl-1-acylglycerol-3-phosphate O-acyltransferase, EC 2.3.1.51
   H+ + strcoa + 1-octadecanoyl-sn-glycerol 3-phosphate -> CoA + 1,2-dioctadecanoyl-sn-glycerol 3-phosphate  (cytosol)
   Genes: NZ_AP017305_1_261371_260706

12. isoheptadecanoyl-1-acylglycerol-3-phosphate O-acyltransferase, EC 2.3.1.51
   fa11coa + 1-isoheptadecanoyl-sn-glycerol 3-phosphate -> H+ + CoA + 1,2-diisoheptadecanoyl-sn-glycerol 3-phosphate  (cytosol)
   Genes: NZ_AP017305_1_261371_260706

13. anteisoheptadecanoyl-1-acylglycerol-3-phosphate O-acyltransferase, EC 2.3.1.51
   fa12coa + 1-anteisoheptadecanoyl-sn-glycerol 3-phosphate -> H+ + CoA + 1,2-dianteisoheptadecanoyl-sn-glycerol 3-phosphate  (cytosol)
   Genes: NZ_AP017305_1_261371_260706

14. isotetradecanoyl-1-acylglycerol-3-phosphate O-acyltransferase, EC 2.3.1.51
   fa1coa + 1-isotetradecanoyl-sn-glycerol 3-phosphate -> H+ + CoA + 1,2-diisotetradecanoyl-sn-glycerol 3-phosphate  (cytosol)
   Genes: NZ_AP017305_1_261371_260706

15. isopentadecanoyl-1-acylglycerol-3-phosphate O-acyltransferase, EC 2.3.1.51
   fa3coa + 1-isopentadecanoyl-sn-glycerol 3-phosphate -> H+ + CoA + 1,2-diisopentadecanoyl-sn-glycerol 3-phosphate  (cytosol)
   Genes: NZ_AP017305_1_261371_260706

16. anteisopentadecanoyl-1-acylglycerol-3-phosphate O-acyltransferase, EC 2.3.1.51
   fa4coa + 1-anteisopentadecanoyl-sn-glycerol 3-phosphate -> H+ + CoA + 1,2-dianteisopentadecanoyl-sn-glycerol 3-phosphate  (cytosol)
   Genes: NZ_AP017305_1_261371_260706

17. isohexadecanoyl-1-acylglycerol-3-phosphate O-acyltransferase, EC 2.3.1.51
   fa6coa + 1-isohexadecanoyl-sn-glycerol 3-phosphate -> H+ + CoA + 1,2-diisohexadecanoyl-sn-glycerol 3-phosphate  (cytosol)
   Genes: NZ_AP017305_1_261371_260706